1262830.0 (lanl/friendlyNets): Fatty acid elongation
Organism: Clostridium sp. CAG:632
6 reactions and 1 gene.
The model file names no subsystems; reactions are grouped by the subsystem or pathway that their identifiers have in BiGG, VMH, KEGG or MetaCyc, so a group may be only a fragment of its pathway.

1. Hexanoyl-CoA:acetyl-CoA C-acyltransferase, EC 2.3.1.16
   Hexanoyl-CoA + Acetyl-CoA <=> 3-Oxooctanoyl-CoA + CoA  (cytosol)
   Genes: CCY59497.1

2. Octanoyl-CoA:acetyl-CoA C-acyltransferase, EC 2.3.1.16
   Octanoyl-CoA + Acetyl-CoA <=> 3-Oxodecanoyl-CoA + CoA  (cytosol)
   Genes: CCY59497.1 or CCY59497.1

3. myristoyl-CoA:acetylCoA C-myristoyltransferase, EC 2.3.1.155, 2.3.1.16
   Myristoyl-CoA + Acetyl-CoA <=> 3-Oxopalmitoyl-CoA + CoA  (cytosol)
   Genes: CCY59497.1

4. Decanoyl-CoA:acetyl-CoA C-acyltransferase, EC 2.3.1.16
   Decanoyl-CoA + Acetyl-CoA <=> 3-Oxododecanoyl-CoA + CoA  (cytosol)
   Genes: CCY59497.1 or CCY59497.1

5. butanoyl-CoA:acetyl-CoA C-butanoyltransferase, EC 2.3.1.16, 2.3.1.9
   Butyryl-CoA + Acetyl-CoA <=> 3-Oxohexanoyl-CoA + CoA  (cytosol)
   Genes: CCY59497.1 or CCY59497.1

6. Lauroyl-CoA:acetyl-CoA C-acyltransferase, EC 2.3.1.16
   Lauroyl-CoA + Acetyl-CoA <=> 3-Oxotetradecanoyl-CoA + CoA  (cytosol)
   Genes: CCY59497.1 or CCY59497.1